One subsystem of model (segrelab/GEM-hot1a3), a genome-scale metabolic model of an organism or community that the file does not name: 10 reactions and 12 genes.
The model file names no subsystems; reactions are grouped by the subsystem or pathway that their identifiers have in BiGG, VMH, KEGG or MetaCyc, so a group may be only a fragment of its pathway.

1. N-acetylmuramate 6-phosphate hydro-lyase (N-acetyl-D-glucosamine 6-phosphate forming), EC 4.2.1.126
   H2O + MurNAc 6-phosphate ⇌ H+ + D-Lactate + N-Acetyl-D-glucosamine 6-phosphate  (cytosol)
   Genes: ACZ81_RS02420

2. N-Acetyl-D-glucosamine-6-phosphate amidohydrolase, EC 3.5.1.25
   H2O + N-Acetyl-D-glucosamine 6-phosphate ⇌ Acetate + D-Glucosamine phosphate  (cytosol)
   Genes: ACZ81_RS04195 and ACZ81_RS14480

3. D-glucosamine-6-phosphate aminohydrolase (ketol isomerizing), EC 3.5.99.6
   H2O + D-Glucosamine phosphate → NH3 + D-fructose-6-phosphate  (cytosol)
   Genes: ACZ81_RS14485

4. D-Glucosamine 1-phosphate 1,6-phosphomutase, EC 5.4.2.10
   D-Glucosamine1-phosphate ⇌ D-Glucosamine phosphate  (cytosol)
   Genes: ACZ81_RS09390

5. phosphoenolpyruvate:N-acetyl-D-mannosamine C-(1-carboxyvinyl)transferase (phosphate-hydrolysing, 2-carboxy-2-oxoethyl-forming), EC 4.1.3.19, 2.5.1.56
   H2O + Phosphoenolpyruvate + N-Acetyl-D-mannosamine → Phosphate + Neu5Ac  (cytosol)
   Genes: ACZ81_RS05125

6. UDP-N-acetylmuramate:NADP+ oxidoreductase, EC 1.3.1.98, 1.1.1.158
   NADP + UDP-MurNAc ⇌ NADPH + H+ + UDP-N-acetylglucosamine enolpyruvate  (cytosol)
   Genes: ACZ81_RS16970 or ACZ81_RS16970

7. chitobiose N-acetylglucosaminohydrolase, EC 3.2.1.52
   H2O + Chitobiose → 2 N-Acetyl-D-glucosamine  (cytosol)
   Genes: ACZ81_RS02405 or (ACZ81_RS14495 and ACZ81_RS08140 and ACZ81_RS02405)

8. Acetyl-CoA:D-glucosamine-1-phosphate N-acetyltransferase, EC 2.3.1.157
   Acetyl-CoA + D-Glucosamine1-phosphate → CoA + H+ + N-Acetyl-D-glucosamine1-phosphate  (cytosol)
   Genes: ACZ81_RS18860

9. UTP:N-acetyl-alpha-D-glucosamine-1-phosphate uridylyltransferase, EC 2.7.7.23
   UTP + N-Acetyl-D-glucosamine1-phosphate → PPi + UDP-N-acetylglucosamine  (cytosol)
   Genes: ACZ81_RS18860

10. Phosphoenolpyruvate:UDP-N-acetyl-D-glucosamine 1-carboxyvinyl-transferase, EC 2.5.1.7
   UDP-N-acetylglucosamine + Phosphoenolpyruvate → Phosphate + UDP-N-acetylglucosamine enolpyruvate  (cytosol)
   Genes: ACZ81_RS03795

Genes: ACZ81_RS04195, ACZ81_RS14480, ACZ81_RS02420, ACZ81_RS05125, ACZ81_RS14485, ACZ81_RS16970, ACZ81_RS03795, ACZ81_RS02405, ACZ81_RS14495, ACZ81_RS08140, ACZ81_RS18860, ACZ81_RS09390

Subsystem: Amino sugar and nucleotide sugar metabolism